One subsystem of 679190.3 (emmamglass/bacterialvaginosis_interactions), a genome-scale metabolic model of Hoylesella buccalis ATCC 35310: 15 reactions and 18 genes.
The model file names no subsystems; reactions are grouped by the subsystem or pathway that their identifiers have in BiGG, VMH, KEGG or MetaCyc, so a group may be only a fragment of its pathway.
Identifiers like pdn:HMPREF9137_1399 are KEGG genes, often of other species, which seem to stand in for this genome's matching genes.

reaction | equation | compartment | EC | gene rule | PMID
NAD diphosphatase | H2O + NAD -> AMP + 2 H+ + Nicotinamide ribonucleotide | cytosol | 3.6.1.22, 3.6.1.9 | pdn:HMPREF9137_1399 or pbt:ING2E5B_0323 | -
Nicotinamide-D-ribonucleotide amidohydrolase | Nicotinamide ribonucleotide + H2O <-> NH3 + Nicotinate ribonucleotide | cytosol | 3.5.1.42 | pdt:Prede_0765 | -
Deamino-NAD+ nucleotidohydrolase | Deamido-NAD + H2O <-> AMP + 2 H+ + Nicotinate ribonucleotide | cytosol | 3.6.1.22, 3.6.1.9 | pdn:HMPREF9137_1399 or pbt:ING2E5B_0323 | -
Nicotinate D-ribonucleotide phosphohydrolase | H2O + Nicotinate ribonucleotide -> Nicotinate D-ribonucleoside + Phosphate | cytosol | 3.1.3.5 | pdt:Prede_0894 or peo:AS203_09005 or dun:FDZ78_08885 or ari:UM93_12325 or gpa:GPA_27650 or mfn:Ga0123462_0850 | -
Nicotinate D-ribonucleoside:orthophosphate ribosyltransferase | Nicotinate D-ribonucleoside + Phosphate <-> H+ + Niacin + Ribose 1-phosphate | cytosol | 2.4.2.1 | peo:AS203_02085 | -
Nicotinate Phosphoribosyltransferase | PPi + Nicotinate ribonucleotide <-> PRPP + Niacin | cytosol | 2.4.2.11 | pit:PIN17_A0536 | -
Nicotinate-Nucleotide:Pyrophosphate Phosphoribosyltransferase (Carboxylating) | H+ + PRPP + Quinolinate -> CO2 + PPi + Nicotinate ribonucleotide | cytosol | 2.4.2.19 | - | -
Atp:Nicotinamide-Nucleotide Adenylyltransferase, Nucleus | ATP + Nicotinate ribonucleotide -> PPi + Deamido-NAD | cytosol | 2.7.7.1, 2.7.7.18 | gdj:Gdia_1083 or peo:AS203_10595 | -
Nad(+) Synthase (Glutamine-Hydrolysing) | H2O + ATP + L-Glutamine + Deamido-NAD -> NAD + PPi + AMP + L-Glutamate + 2 H+ | cytosol | 6.3.5.1 | poc:NCTC13071_01343 | -
N-Ribosylnicotinamide:orthophosphate ribosyltransferase | Phosphate + N-Ribosylnicotinamide <-> Nicotinamide + H+ + Ribose 1-phosphate | cytosol | 2.4.2.1 | peo:AS203_02085 | -
Nicotinamide ribonucleotide phosphohydrolase | H2O + Nicotinamide ribonucleotide <-> N-Ribosylnicotinamide + Phosphate | cytosol | 3.1.3.5 | pdt:Prede_0894 or peo:AS203_09005 or dun:FDZ78_08885 or ari:UM93_12325 or gpa:GPA_27650 or mfn:Ga0123462_0850 | -
Atp:Nicotinamide-Nucleotide Adenylyltransferase, Nucleus | ATP + Nicotinamide ribonucleotide <-> NAD + PPi | cytosol | 2.7.7.1, 2.7.7.18 | gdj:Gdia_1083 or peo:AS203_10595 | -
L-Aspartate Oxidase | O2 + L-Aspartate -> H2O2 + Iminoaspartate | cytosol | 1.4.3.16 | pdn:HMPREF9137_0204 | -
Quinolinate Synthase | Glycerone-phosphate + Iminoaspartate -> Quinolinate + 2 H2O + Phosphate + H+ | cytosol | 2.5.1.72 | saga:M5M_19155 or pdn:HMPREF9137_0205 | -
Rxnbwi-19.X | ATP + NAD <-> NADP + ADP + H+ | cytosol | 2.7.1.23 | pdt:Prede_1132 | -

Subsystem: Nicotinate and nicotinamide metabolism